# Lysosomal acid lipase/cholesteryl ester hydrolase (gene LIPA, UniProt P38571, HMDBP00227, locus 10q23.2-q23.3); also called Acid cholesteryl ester hydrolase, Cholesteryl esterase, LAL, Lipase A, Sterol esterase (part 2 of 26)

Organism: Homo sapiens

## Associated metabolites
TG(14:0/20:3n6/20:4(8Z,11Z,14Z,17Z)); TG(14:0/20:3n6/20:5(5Z,8Z,11Z,14Z,17Z)); TG(14:0/20:3n6/22:5(7Z,10Z,13Z,16Z,19Z)); TG(14:0/20:3n6/22:6(4Z,7Z,10Z,13Z,16Z,19Z)); TG(14:0/20:3n6/O-18:0); TG(14:0/20:4(5Z,8Z,11Z,14Z)/14:0); TG(14:0/20:4(5Z,8Z,11Z,14Z)/15:0); TG(14:0/20:4(5Z,8Z,11Z,14Z)/16:0); TG(14:0/20:4(5Z,8Z,11Z,14Z)/18:0); TG(14:0/20:4(5Z,8Z,11Z,14Z)/20:0); TG(14:0/20:4(5Z,8Z,11Z,14Z)/22:0); TG(14:0/20:4(5Z,8Z,11Z,14Z)/24:0); TG(14:0/20:4(5Z,8Z,11Z,14Z)/14:1(9Z)); TG(14:0/20:4(5Z,8Z,11Z,14Z)/16:1(9Z)); TG(14:0/20:4(5Z,8Z,11Z,14Z)/18:1(11Z)); TG(14:0/20:4(5Z,8Z,11Z,14Z)/18:1(9Z)); TG(14:0/20:4(5Z,8Z,11Z,14Z)/20:1(11Z)); TG(14:0/20:4(5Z,8Z,11Z,14Z)/20:3(5Z,8Z,11Z)); TG(14:0/20:4(5Z,8Z,11Z,14Z)/22:1(13Z)); TG(14:0/20:4(5Z,8Z,11Z,14Z)/24:1(15Z)); TG(14:0/20:4(5Z,8Z,11Z,14Z)/18:2(9Z,12Z)); TG(14:0/20:4(5Z,8Z,11Z,14Z)/18:3(6Z,9Z,12Z)); TG(14:0/20:4(5Z,8Z,11Z,14Z)/20:2n6); TG(14:0/20:4(5Z,8Z,11Z,14Z)/20:3n6); TG(14:0/20:4(5Z,8Z,11Z,14Z)/20:4(5Z,8Z,11Z,14Z)); TG(14:0/20:4(5Z,8Z,11Z,14Z)/22:2(13Z,16Z)); TG(14:0/20:4(5Z,8Z,11Z,14Z)/22:4(7Z,10Z,13Z,16Z)); TG(14:0/20:4(5Z,8Z,11Z,14Z)/22:5(4Z,7Z,10Z,13Z,16Z)); TG(14:0/20:4(5Z,8Z,11Z,14Z)/18:3(9Z,12Z,15Z)); TG(14:0/20:4(5Z,8Z,11Z,14Z)/18:4(6Z,9Z,12Z,15Z)); TG(14:0/20:4(5Z,8Z,11Z,14Z)/20:4(8Z,11Z,14Z,17Z)); TG(14:0/20:4(5Z,8Z,11Z,14Z)/20:5(5Z,8Z,11Z,14Z,17Z)); TG(14:0/20:4(5Z,8Z,11Z,14Z)/22:5(7Z,10Z,13Z,16Z,19Z)); TG(14:0/20:4(5Z,8Z,11Z,14Z)/22:6(4Z,7Z,10Z,13Z,16Z,19Z)); TG(14:0/20:4(5Z,8Z,11Z,14Z)/O-18:0); TG(14:0/22:2(13Z,16Z)/14:0); TG(14:0/22:2(13Z,16Z)/15:0); TG(14:0/22:2(13Z,16Z)/16:0); TG(14:0/22:2(13Z,16Z)/18:0); TG(14:0/22:2(13Z,16Z)/20:0); TG(14:0/22:2(13Z,16Z)/22:0); TG(14:0/22:2(13Z,16Z)/24:0); TG(14:0/22:2(13Z,16Z)/14:1(9Z)); TG(14:0/22:2(13Z,16Z)/16:1(9Z)); TG(14:0/22:2(13Z,16Z)/18:1(11Z)); TG(14:0/22:2(13Z,16Z)/18:1(9Z)); TG(14:0/22:2(13Z,16Z)/20:1(11Z)); TG(14:0/22:2(13Z,16Z)/20:3(5Z,8Z,11Z)); TG(14:0/22:2(13Z,16Z)/22:1(13Z)); TG(14:0/22:2(13Z,16Z)/24:1(15Z)); TG(14:0/22:2(13Z,16Z)/18:2(9Z,12Z)); TG(14:0/22:2(13Z,16Z)/18:3(6Z,9Z,12Z)); TG(14:0/22:2(13Z,16Z)/20:2n6); TG(14:0/22:2(13Z,16Z)/20:3n6); TG(14:0/22:2(13Z,16Z)/20:4(5Z,8Z,11Z,14Z)); TG(14:0/22:2(13Z,16Z)/22:2(13Z,16Z)); TG(14:0/22:2(13Z,16Z)/22:4(7Z,10Z,13Z,16Z)); TG(14:0/22:2(13Z,16Z)/22:5(4Z,7Z,10Z,13Z,16Z)); TG(14:0/22:2(13Z,16Z)/18:3(9Z,12Z,15Z)); TG(14:0/22:2(13Z,16Z)/18:4(6Z,9Z,12Z,15Z)); TG(14:0/22:2(13Z,16Z)/20:4(8Z,11Z,14Z,17Z)); TG(14:0/22:2(13Z,16Z)/20:5(5Z,8Z,11Z,14Z,17Z)); TG(14:0/22:2(13Z,16Z)/22:5(7Z,10Z,13Z,16Z,19Z)); TG(14:0/22:2(13Z,16Z)/22:6(4Z,7Z,10Z,13Z,16Z,19Z)); TG(14:0/22:2(13Z,16Z)/O-18:0); TG(14:0/22:4(7Z,10Z,13Z,16Z)/14:0); TG(14:0/22:4(7Z,10Z,13Z,16Z)/15:0); TG(14:0/22:4(7Z,10Z,13Z,16Z)/16:0); TG(14:0/22:4(7Z,10Z,13Z,16Z)/18:0); TG(14:0/22:4(7Z,10Z,13Z,16Z)/20:0); TG(14:0/22:4(7Z,10Z,13Z,16Z)/22:0); TG(14:0/22:4(7Z,10Z,13Z,16Z)/24:0); TG(14:0/22:4(7Z,10Z,13Z,16Z)/14:1(9Z)); TG(14:0/22:4(7Z,10Z,13Z,16Z)/16:1(9Z)); TG(14:0/22:4(7Z,10Z,13Z,16Z)/18:1(11Z)); TG(14:0/22:4(7Z,10Z,13Z,16Z)/18:1(9Z)); TG(14:0/22:4(7Z,10Z,13Z,16Z)/20:1(11Z)); TG(14:0/22:4(7Z,10Z,13Z,16Z)/20:3(5Z,8Z,11Z)); TG(14:0/22:4(7Z,10Z,13Z,16Z)/22:1(13Z)); TG(14:0/22:4(7Z,10Z,13Z,16Z)/24:1(15Z)); TG(14:0/22:4(7Z,10Z,13Z,16Z)/18:2(9Z,12Z)); TG(14:0/22:4(7Z,10Z,13Z,16Z)/18:3(6Z,9Z,12Z)); TG(14:0/22:4(7Z,10Z,13Z,16Z)/20:2n6); TG(14:0/22:4(7Z,10Z,13Z,16Z)/20:3n6); TG(14:0/22:4(7Z,10Z,13Z,16Z)/20:4(5Z,8Z,11Z,14Z)); TG(14:0/22:4(7Z,10Z,13Z,16Z)/22:2(13Z,16Z)); TG(14:0/22:4(7Z,10Z,13Z,16Z)/22:4(7Z,10Z,13Z,16Z)); TG(14:0/22:4(7Z,10Z,13Z,16Z)/22:5(4Z,7Z,10Z,13Z,16Z)); TG(14:0/22:4(7Z,10Z,13Z,16Z)/18:3(9Z,12Z,15Z)); TG(14:0/22:4(7Z,10Z,13Z,16Z)/18:4(6Z,9Z,12Z,15Z)); TG(14:0/22:4(7Z,10Z,13Z,16Z)/20:4(8Z,11Z,14Z,17Z)); TG(14:0/22:4(7Z,10Z,13Z,16Z)/20:5(5Z,8Z,11Z,14Z,17Z)); TG(14:0/22:4(7Z,10Z,13Z,16Z)/22:5(7Z,10Z,13Z,16Z,19Z)); TG(14:0/22:4(7Z,10Z,13Z,16Z)/22:6(4Z,7Z,10Z,13Z,16Z,19Z)); TG(14:0/22:4(7Z,10Z,13Z,16Z)/O-18:0); TG(14:0/22:5(4Z,7Z,10Z,13Z,16Z)/14:0); TG(14:0/22:5(4Z,7Z,10Z,13Z,16Z)/15:0); TG(14:0/22:5(4Z,7Z,10Z,13Z,16Z)/16:0); TG(14:0/22:5(4Z,7Z,10Z,13Z,16Z)/18:0); TG(14:0/22:5(4Z,7Z,10Z,13Z,16Z)/20:0); TG(14:0/22:5(4Z,7Z,10Z,13Z,16Z)/22:0); TG(14:0/22:5(4Z,7Z,10Z,13Z,16Z)/24:0); TG(14:0/22:5(4Z,7Z,10Z,13Z,16Z)/14:1(9Z)); TG(14:0/22:5(4Z,7Z,10Z,13Z,16Z)/16:1(9Z)); TG(14:0/22:5(4Z,7Z,10Z,13Z,16Z)/18:1(11Z)); TG(14:0/22:5(4Z,7Z,10Z,13Z,16Z)/18:1(9Z)); TG(14:0/22:5(4Z,7Z,10Z,13Z,16Z)/20:1(11Z)); TG(14:0/22:5(4Z,7Z,10Z,13Z,16Z)/20:3(5Z,8Z,11Z)); TG(14:0/22:5(4Z,7Z,10Z,13Z,16Z)/22:1(13Z)); TG(14:0/22:5(4Z,7Z,10Z,13Z,16Z)/24:1(15Z)); TG(14:0/22:5(4Z,7Z,10Z,13Z,16Z)/18:2(9Z,12Z)); TG(14:0/22:5(4Z,7Z,10Z,13Z,16Z)/18:3(6Z,9Z,12Z)); TG(14:0/22:5(4Z,7Z,10Z,13Z,16Z)/20:2n6); TG(14:0/22:5(4Z,7Z,10Z,13Z,16Z)/20:3n6); TG(14:0/22:5(4Z,7Z,10Z,13Z,16Z)/20:4(5Z,8Z,11Z,14Z)); TG(14:0/22:5(4Z,7Z,10Z,13Z,16Z)/22:2(13Z,16Z)); TG(14:0/22:5(4Z,7Z,10Z,13Z,16Z)/22:4(7Z,10Z,13Z,16Z)); TG(14:0/22:5(4Z,7Z,10Z,13Z,16Z)/22:5(4Z,7Z,10Z,13Z,16Z)); TG(14:0/22:5(4Z,7Z,10Z,13Z,16Z)/18:3(9Z,12Z,15Z)); TG(14:0/22:5(4Z,7Z,10Z,13Z,16Z)/18:4(6Z,9Z,12Z,15Z)); TG(14:0/22:5(4Z,7Z,10Z,13Z,16Z)/20:4(8Z,11Z,14Z,17Z)); TG(14:0/22:5(4Z,7Z,10Z,13Z,16Z)/20:5(5Z,8Z,11Z,14Z,17Z)); TG(14:0/22:5(4Z,7Z,10Z,13Z,16Z)/22:5(7Z,10Z,13Z,16Z,19Z)); TG(14:0/22:5(4Z,7Z,10Z,13Z,16Z)/22:6(4Z,7Z,10Z,13Z,16Z,19Z)); TG(14:0/22:5(4Z,7Z,10Z,13Z,16Z)/O-18:0); TG(14:0/18:3(9Z,12Z,15Z)/14:0); TG(14:0/18:3(9Z,12Z,15Z)/15:0); TG(14:0/18:3(9Z,12Z,15Z)/16:0); TG(14:0/18:3(9Z,12Z,15Z)/18:0); TG(14:0/18:3(9Z,12Z,15Z)/20:0); TG(14:0/18:3(9Z,12Z,15Z)/22:0); TG(14:0/18:3(9Z,12Z,15Z)/24:0); TG(14:0/18:3(9Z,12Z,15Z)/14:1(9Z)); TG(14:0/18:3(9Z,12Z,15Z)/16:1(9Z)); TG(14:0/18:3(9Z,12Z,15Z)/18:1(11Z)); TG(14:0/18:3(9Z,12Z,15Z)/18:1(9Z)); TG(14:0/18:3(9Z,12Z,15Z)/20:1(11Z)); TG(14:0/18:3(9Z,12Z,15Z)/20:3(5Z,8Z,11Z)); TG(14:0/18:3(9Z,12Z,15Z)/22:1(13Z)); TG(14:0/18:3(9Z,12Z,15Z)/24:1(15Z)); TG(14:0/18:3(9Z,12Z,15Z)/18:2(9Z,12Z)); TG(14:0/18:3(9Z,12Z,15Z)/18:3(6Z,9Z,12Z)); TG(14:0/18:3(9Z,12Z,15Z)/20:2n6); TG(14:0/18:3(9Z,12Z,15Z)/20:3n6); TG(14:0/18:3(9Z,12Z,15Z)/20:4(5Z,8Z,11Z,14Z)); TG(14:0/18:3(9Z,12Z,15Z)/22:2(13Z,16Z)); TG(14:0/18:3(9Z,12Z,15Z)/22:4(7Z,10Z,13Z,16Z)); TG(14:0/18:3(9Z,12Z,15Z)/22:5(4Z,7Z,10Z,13Z,16Z)); TG(14:0/18:3(9Z,12Z,15Z)/18:3(9Z,12Z,15Z)); TG(14:0/18:3(9Z,12Z,15Z)/18:4(6Z,9Z,12Z,15Z)); TG(14:0/18:3(9Z,12Z,15Z)/20:4(8Z,11Z,14Z,17Z)); TG(14:0/18:3(9Z,12Z,15Z)/20:5(5Z,8Z,11Z,14Z,17Z)); TG(14:0/18:3(9Z,12Z,15Z)/22:5(7Z,10Z,13Z,16Z,19Z)); TG(14:0/18:3(9Z,12Z,15Z)/22:6(4Z,7Z,10Z,13Z,16Z,19Z)); TG(14:0/18:3(9Z,12Z,15Z)/O-18:0); TG(14:0/18:4(6Z,9Z,12Z,15Z)/14:0); TG(14:0/18:4(6Z,9Z,12Z,15Z)/15:0); TG(14:0/18:4(6Z,9Z,12Z,15Z)/16:0); TG(14:0/18:4(6Z,9Z,12Z,15Z)/18:0); TG(14:0/18:4(6Z,9Z,12Z,15Z)/20:0); TG(14:0/18:4(6Z,9Z,12Z,15Z)/22:0); TG(14:0/18:4(6Z,9Z,12Z,15Z)/24:0); TG(14:0/18:4(6Z,9Z,12Z,15Z)/14:1(9Z)); TG(14:0/18:4(6Z,9Z,12Z,15Z)/16:1(9Z)); TG(14:0/18:4(6Z,9Z,12Z,15Z)/18:1(11Z)); TG(14:0/18:4(6Z,9Z,12Z,15Z)/18:1(9Z)); TG(14:0/18:4(6Z,9Z,12Z,15Z)/20:1(11Z)); TG(14:0/18:4(6Z,9Z,12Z,15Z)/20:3(5Z,8Z,11Z)); TG(14:0/18:4(6Z,9Z,12Z,15Z)/22:1(13Z)); TG(14:0/18:4(6Z,9Z,12Z,15Z)/24:1(15Z)); TG(14:0/18:4(6Z,9Z,12Z,15Z)/18:2(9Z,12Z)); TG(14:0/18:4(6Z,9Z,12Z,15Z)/18:3(6Z,9Z,12Z)); TG(14:0/18:4(6Z,9Z,12Z,15Z)/20:2n6); TG(14:0/18:4(6Z,9Z,12Z,15Z)/20:3n6); TG(14:0/18:4(6Z,9Z,12Z,15Z)/20:4(5Z,8Z,11Z,14Z)); TG(14:0/18:4(6Z,9Z,12Z,15Z)/22:2(13Z,16Z)); TG(14:0/18:4(6Z,9Z,12Z,15Z)/22:4(7Z,10Z,13Z,16Z)); TG(14:0/18:4(6Z,9Z,12Z,15Z)/22:5(4Z,7Z,10Z,13Z,16Z)); TG(14:0/18:4(6Z,9Z,12Z,15Z)/18:3(9Z,12Z,15Z)); TG(14:0/18:4(6Z,9Z,12Z,15Z)/18:4(6Z,9Z,12Z,15Z)); TG(14:0/18:4(6Z,9Z,12Z,15Z)/20:4(8Z,11Z,14Z,17Z)); TG(14:0/18:4(6Z,9Z,12Z,15Z)/20:5(5Z,8Z,11Z,14Z,17Z)); TG(14:0/18:4(6Z,9Z,12Z,15Z)/22:5(7Z,10Z,13Z,16Z,19Z)); TG(14:0/18:4(6Z,9Z,12Z,15Z)/22:6(4Z,7Z,10Z,13Z,16Z,19Z)); TG(14:0/18:4(6Z,9Z,12Z,15Z)/O-18:0); TG(14:0/20:4(8Z,11Z,14Z,17Z)/14:0); TG(14:0/20:4(8Z,11Z,14Z,17Z)/15:0); TG(14:0/20:4(8Z,11Z,14Z,17Z)/16:0); TG(14:0/20:4(8Z,11Z,14Z,17Z)/18:0); TG(14:0/20:4(8Z,11Z,14Z,17Z)/20:0); TG(14:0/20:4(8Z,11Z,14Z,17Z)/22:0); TG(14:0/20:4(8Z,11Z,14Z,17Z)/24:0); TG(14:0/20:4(8Z,11Z,14Z,17Z)/14:1(9Z)); TG(14:0/20:4(8Z,11Z,14Z,17Z)/16:1(9Z)); TG(14:0/20:4(8Z,11Z,14Z,17Z)/18:1(11Z)); TG(14:0/20:4(8Z,11Z,14Z,17Z)/18:1(9Z)); TG(14:0/20:4(8Z,11Z,14Z,17Z)/20:1(11Z)); TG(14:0/20:4(8Z,11Z,14Z,17Z)/20:3(5Z,8Z,11Z)); TG(14:0/20:4(8Z,11Z,14Z,17Z)/22:1(13Z)); TG(14:0/20:4(8Z,11Z,14Z,17Z)/24:1(15Z)); TG(14:0/20:4(8Z,11Z,14Z,17Z)/18:2(9Z,12Z)); TG(14:0/20:4(8Z,11Z,14Z,17Z)/18:3(6Z,9Z,12Z)); TG(14:0/20:4(8Z,11Z,14Z,17Z)/20:2n6); TG(14:0/20:4(8Z,11Z,14Z,17Z)/20:3n6); TG(14:0/20:4(8Z,11Z,14Z,17Z)/20:4(5Z,8Z,11Z,14Z)); TG(14:0/20:4(8Z,11Z,14Z,17Z)/22:2(13Z,16Z)); TG(14:0/20:4(8Z,11Z,14Z,17Z)/22:4(7Z,10Z,13Z,16Z)); TG(14:0/20:4(8Z,11Z,14Z,17Z)/22:5(4Z,7Z,10Z,13Z,16Z)); TG(14:0/20:4(8Z,11Z,14Z,17Z)/18:3(9Z,12Z,15Z)); TG(14:0/20:4(8Z,11Z,14Z,17Z)/18:4(6Z,9Z,12Z,15Z)); TG(14:0/20:4(8Z,11Z,14Z,17Z)/20:4(8Z,11Z,14Z,17Z)); TG(14:0/20:4(8Z,11Z,14Z,17Z)/20:5(5Z,8Z,11Z,14Z,17Z)); TG(14:0/20:4(8Z,11Z,14Z,17Z)/22:5(7Z,10Z,13Z,16Z,19Z)); TG(14:0/20:4(8Z,11Z,14Z,17Z)/22:6(4Z,7Z,10Z,13Z,16Z,19Z)); TG(14:0/20:4(8Z,11Z,14Z,17Z)/O-18:0); TG(14:0/20:5(5Z,8Z,11Z,14Z,17Z)/14:0); TG(14:0/20:5(5Z,8Z,11Z,14Z,17Z)/15:0); TG(14:0/20:5(5Z,8Z,11Z,14Z,17Z)/16:0); TG(14:0/20:5(5Z,8Z,11Z,14Z,17Z)/18:0); TG(14:0/20:5(5Z,8Z,11Z,14Z,17Z)/20:0); TG(14:0/20:5(5Z,8Z,11Z,14Z,17Z)/22:0); TG(14:0/20:5(5Z,8Z,11Z,14Z,17Z)/24:0); TG(14:0/20:5(5Z,8Z,11Z,14Z,17Z)/14:1(9Z)); TG(14:0/20:5(5Z,8Z,11Z,14Z,17Z)/16:1(9Z)); TG(14:0/20:5(5Z,8Z,11Z,14Z,17Z)/18:1(11Z)); TG(14:0/20:5(5Z,8Z,11Z,14Z,17Z)/18:1(9Z)); TG(14:0/20:5(5Z,8Z,11Z,14Z,17Z)/20:1(11Z)); TG(14:0/20:5(5Z,8Z,11Z,14Z,17Z)/20:3(5Z,8Z,11Z)); TG(14:0/20:5(5Z,8Z,11Z,14Z,17Z)/22:1(13Z)); TG(14:0/20:5(5Z,8Z,11Z,14Z,17Z)/24:1(15Z)); TG(14:0/20:5(5Z,8Z,11Z,14Z,17Z)/18:2(9Z,12Z)); TG(14:0/20:5(5Z,8Z,11Z,14Z,17Z)/18:3(6Z,9Z,12Z)); TG(14:0/20:5(5Z,8Z,11Z,14Z,17Z)/20:2n6); TG(14:0/20:5(5Z,8Z,11Z,14Z,17Z)/20:3n6); TG(14:0/20:5(5Z,8Z,11Z,14Z,17Z)/20:4(5Z,8Z,11Z,14Z)); TG(14:0/20:5(5Z,8Z,11Z,14Z,17Z)/22:2(13Z,16Z)); TG(14:0/20:5(5Z,8Z,11Z,14Z,17Z)/22:4(7Z,10Z,13Z,16Z)); TG(14:0/20:5(5Z,8Z,11Z,14Z,17Z)/22:5(4Z,7Z,10Z,13Z,16Z)); TG(14:0/20:5(5Z,8Z,11Z,14Z,17Z)/18:3(9Z,12Z,15Z)); TG(14:0/20:5(5Z,8Z,11Z,14Z,17Z)/18:4(6Z,9Z,12Z,15Z)); TG(14:0/20:5(5Z,8Z,11Z,14Z,17Z)/20:4(8Z,11Z,14Z,17Z)); TG(14:0/20:5(5Z,8Z,11Z,14Z,17Z)/20:5(5Z,8Z,11Z,14Z,17Z)); TG(14:0/20:5(5Z,8Z,11Z,14Z,17Z)/22:5(7Z,10Z,13Z,16Z,19Z)); TG(14:0/20:5(5Z,8Z,11Z,14Z,17Z)/22:6(4Z,7Z,10Z,13Z,16Z,19Z)); TG(14:0/20:5(5Z,8Z,11Z,14Z,17Z)/O-18:0); TG(14:0/22:5(7Z,10Z,13Z,16Z,19Z)/14:0); TG(14:0/22:5(7Z,10Z,13Z,16Z,19Z)/15:0); TG(14:0/22:5(7Z,10Z,13Z,16Z,19Z)/16:0); TG(14:0/22:5(7Z,10Z,13Z,16Z,19Z)/18:0); TG(14:0/22:5(7Z,10Z,13Z,16Z,19Z)/20:0); TG(14:0/22:5(7Z,10Z,13Z,16Z,19Z)/22:0); TG(14:0/22:5(7Z,10Z,13Z,16Z,19Z)/24:0); TG(14:0/22:5(7Z,10Z,13Z,16Z,19Z)/14:1(9Z)); TG(14:0/22:5(7Z,10Z,13Z,16Z,19Z)/16:1(9Z)); TG(14:0/22:5(7Z,10Z,13Z,16Z,19Z)/18:1(11Z)); TG(14:0/22:5(7Z,10Z,13Z,16Z,19Z)/18:1(9Z)); TG(14:0/22:5(7Z,10Z,13Z,16Z,19Z)/20:1(11Z)); TG(14:0/22:5(7Z,10Z,13Z,16Z,19Z)/20:3(5Z,8Z,11Z)); TG(14:0/22:5(7Z,10Z,13Z,16Z,19Z)/22:1(13Z)); TG(14:0/22:5(7Z,10Z,13Z,16Z,19Z)/24:1(15Z)); TG(14:0/22:5(7Z,10Z,13Z,16Z,19Z)/18:2(9Z,12Z)); TG(14:0/22:5(7Z,10Z,13Z,16Z,19Z)/18:3(6Z,9Z,12Z)); TG(14:0/22:5(7Z,10Z,13Z,16Z,19Z)/20:2n6); TG(14:0/22:5(7Z,10Z,13Z,16Z,19Z)/20:3n6); TG(14:0/22:5(7Z,10Z,13Z,16Z,19Z)/20:4(5Z,8Z,11Z,14Z)); TG(14:0/22:5(7Z,10Z,13Z,16Z,19Z)/22:2(13Z,16Z)); TG(14:0/22:5(7Z,10Z,13Z,16Z,19Z)/22:4(7Z,10Z,13Z,16Z)); TG(14:0/22:5(7Z,10Z,13Z,16Z,19Z)/22:5(4Z,7Z,10Z,13Z,16Z)); TG(14:0/22:5(7Z,10Z,13Z,16Z,19Z)/18:3(9Z,12Z,15Z)); TG(14:0/22:5(7Z,10Z,13Z,16Z,19Z)/18:4(6Z,9Z,12Z,15Z)); TG(14:0/22:5(7Z,10Z,13Z,16Z,19Z)/20:4(8Z,11Z,14Z,17Z)); TG(14:0/22:5(7Z,10Z,13Z,16Z,19Z)/20:5(5Z,8Z,11Z,14Z,17Z)); TG(14:0/22:5(7Z,10Z,13Z,16Z,19Z)/22:5(7Z,10Z,13Z,16Z,19Z)); TG(14:0/22:5(7Z,10Z,13Z,16Z,19Z)/22:6(4Z,7Z,10Z,13Z,16Z,19Z)); TG(14:0/22:5(7Z,10Z,13Z,16Z,19Z)/O-18:0); TG(14:0/22:6(4Z,7Z,10Z,13Z,16Z,19Z)/14:0); TG(14:0/22:6(4Z,7Z,10Z,13Z,16Z,19Z)/15:0); TG(14:0/22:6(4Z,7Z,10Z,13Z,16Z,19Z)/16:0); TG(14:0/22:6(4Z,7Z,10Z,13Z,16Z,19Z)/18:0); TG(14:0/22:6(4Z,7Z,10Z,13Z,16Z,19Z)/20:0); TG(14:0/22:6(4Z,7Z,10Z,13Z,16Z,19Z)/22:0); TG(14:0/22:6(4Z,7Z,10Z,13Z,16Z,19Z)/24:0); TG(14:0/22:6(4Z,7Z,10Z,13Z,16Z,19Z)/14:1(9Z)); TG(14:0/22:6(4Z,7Z,10Z,13Z,16Z,19Z)/16:1(9Z)); TG(14:0/22:6(4Z,7Z,10Z,13Z,16Z,19Z)/18:1(11Z)); TG(14:0/22:6(4Z,7Z,10Z,13Z,16Z,19Z)/18:1(9Z)); TG(14:0/22:6(4Z,7Z,10Z,13Z,16Z,19Z)/20:1(11Z)); TG(14:0/22:6(4Z,7Z,10Z,13Z,16Z,19Z)/20:3(5Z,8Z,11Z)); TG(14:0/22:6(4Z,7Z,10Z,13Z,16Z,19Z)/22:1(13Z)); TG(14:0/22:6(4Z,7Z,10Z,13Z,16Z,19Z)/24:1(15Z)); TG(14:0/22:6(4Z,7Z,10Z,13Z,16Z,19Z)/18:2(9Z,12Z)); TG(14:0/22:6(4Z,7Z,10Z,13Z,16Z,19Z)/18:3(6Z,9Z,12Z)); TG(14:0/22:6(4Z,7Z,10Z,13Z,16Z,19Z)/20:2n6); TG(14:0/22:6(4Z,7Z,10Z,13Z,16Z,19Z)/20:3n6); TG(14:0/22:6(4Z,7Z,10Z,13Z,16Z,19Z)/20:4(5Z,8Z,11Z,14Z)); TG(14:0/22:6(4Z,7Z,10Z,13Z,16Z,19Z)/22:2(13Z,16Z)); TG(14:0/22:6(4Z,7Z,10Z,13Z,16Z,19Z)/22:4(7Z,10Z,13Z,16Z)); TG(14:0/22:6(4Z,7Z,10Z,13Z,16Z,19Z)/22:5(4Z,7Z,10Z,13Z,16Z)); TG(14:0/22:6(4Z,7Z,10Z,13Z,16Z,19Z)/18:3(9Z,12Z,15Z)); TG(14:0/22:6(4Z,7Z,10Z,13Z,16Z,19Z)/18:4(6Z,9Z,12Z,15Z)); TG(14:0/22:6(4Z,7Z,10Z,13Z,16Z,19Z)/20:4(8Z,11Z,14Z,17Z)); TG(14:0/22:6(4Z,7Z,10Z,13Z,16Z,19Z)/20:5(5Z,8Z,11Z,14Z,17Z)); TG(14:0/22:6(4Z,7Z,10Z,13Z,16Z,19Z)/22:5(7Z,10Z,13Z,16Z,19Z)); TG(14:0/22:6(4Z,7Z,10Z,13Z,16Z,19Z)/22:6(4Z,7Z,10Z,13Z,16Z,19Z)); TG(14:0/22:6(4Z,7Z,10Z,13Z,16Z,19Z)/O-18:0); TG(14:0/O-18:0/14:0); TG(14:0/O-18:0/15:0); TG(14:0/O-18:0/16:0); TG(14:0/O-18:0/18:0); TG(14:0/O-18:0/20:0); TG(14:0/O-18:0/22:0); TG(14:0/O-18:0/24:0); TG(14:0/O-18:0/14:1(9Z)); TG(14:0/O-18:0/16:1(9Z)); TG(14:0/O-18:0/18:1(11Z)); TG(14:0/O-18:0/18:1(9Z)); TG(14:0/O-18:0/20:1(11Z)); TG(14:0/O-18:0/20:3(5Z,8Z,11Z)); TG(14:0/O-18:0/22:1(13Z)); TG(14:0/O-18:0/24:1(15Z)); TG(14:0/O-18:0/18:2(9Z,12Z)); TG(14:0/O-18:0/18:3(6Z,9Z,12Z)); TG(14:0/O-18:0/20:2n6); TG(14:0/O-18:0/20:3n6); TG(14:0/O-18:0/20:4(5Z,8Z,11Z,14Z)); TG(14:0/O-18:0/22:2(13Z,16Z)); TG(14:0/O-18:0/22:4(7Z,10Z,13Z,16Z)); TG(14:0/O-18:0/22:5(4Z,7Z,10Z,13Z,16Z)); TG(14:0/O-18:0/18:3(9Z,12Z,15Z)); TG(14:0/O-18:0/18:4(6Z,9Z,12Z,15Z)); TG(14:0/O-18:0/20:4(8Z,11Z,14Z,17Z)); TG(14:0/O-18:0/20:5(5Z,8Z,11Z,14Z,17Z)); TG(14:0/O-18:0/22:5(7Z,10Z,13Z,16Z,19Z)); TG(14:0/O-18:0/22:6(4Z,7Z,10Z,13Z,16Z,19Z)); TG(15:0/14:0/15:0); TG(15:0/14:0/16:0); TG(15:0/14:0/18:0); TG(15:0/14:0/20:0); TG(15:0/14:0/22:0); TG(15:0/14:0/24:0); TG(15:0/14:0/14:1(9Z)); TG(15:0/14:0/16:1(9Z)); TG(15:0/14:0/18:1(11Z)); TG(15:0/14:0/18:1(9Z)); TG(15:0/14:0/20:1(11Z)); TG(15:0/14:0/20:3(5Z,8Z,11Z)); TG(15:0/14:0/22:1(13Z)); TG(15:0/14:0/24:1(15Z)); TG(15:0/14:0/18:2(9Z,12Z)); TG(15:0/14:0/18:3(6Z,9Z,12Z)); TG(15:0/14:0/20:2n6); TG(15:0/14:0/20:3n6); TG(15:0/14:0/20:4(5Z,8Z,11Z,14Z)); TG(15:0/14:0/22:2(13Z,16Z)); TG(15:0/14:0/22:4(7Z,10Z,13Z,16Z)); TG(15:0/14:0/22:5(4Z,7Z,10Z,13Z,16Z)); TG(15:0/14:0/18:3(9Z,12Z,15Z)); TG(15:0/14:0/18:4(6Z,9Z,12Z,15Z)); TG(15:0/14:0/20:4(8Z,11Z,14Z,17Z)); TG(15:0/14:0/20:5(5Z,8Z,11Z,14Z,17Z)); TG(15:0/14:0/22:5(7Z,10Z,13Z,16Z,19Z)); TG(15:0/14:0/22:6(4Z,7Z,10Z,13Z,16Z,19Z)); TG(15:0/14:0/O-18:0); TG(15:0/15:0/15:0); TG(15:0/15:0/16:0); TG(15:0/15:0/18:0); TG(15:0/15:0/20:0); TG(15:0/15:0/22:0); TG(15:0/15:0/24:0); TG(15:0/15:0/14:1(9Z)); TG(15:0/15:0/16:1(9Z)); TG(15:0/15:0/18:1(11Z)); TG(15:0/15:0/18:1(9Z)); TG(15:0/15:0/20:1(11Z)); TG(15:0/15:0/20:3(5Z,8Z,11Z)); TG(15:0/15:0/22:1(13Z)); TG(15:0/15:0/24:1(15Z)); TG(15:0/15:0/18:2(9Z,12Z)); TG(15:0/15:0/18:3(6Z,9Z,12Z)); TG(15:0/15:0/20:2n6); TG(15:0/15:0/20:3n6); TG(15:0/15:0/20:4(5Z,8Z,11Z,14Z)); TG(15:0/15:0/22:2(13Z,16Z)); TG(15:0/15:0/22:4(7Z,10Z,13Z,16Z)); TG(15:0/15:0/22:5(4Z,7Z,10Z,13Z,16Z)); TG(15:0/15:0/18:3(9Z,12Z,15Z)); TG(15:0/15:0/18:4(6Z,9Z,12Z,15Z)); TG(15:0/15:0/20:4(8Z,11Z,14Z,17Z)); TG(15:0/15:0/20:5(5Z,8Z,11Z,14Z,17Z)); TG(15:0/15:0/22:5(7Z,10Z,13Z,16Z,19Z)); TG(15:0/15:0/22:6(4Z,7Z,10Z,13Z,16Z,19Z)); TG(15:0/15:0/O-18:0); TG(15:0/16:0/15:0); TG(15:0/16:0/16:0); TG(15:0/16:0/18:0); TG(15:0/16:0/20:0); TG(15:0/16:0/22:0); TG(15:0/16:0/24:0); TG(15:0/16:0/14:1(9Z)); TG(15:0/16:0/16:1(9Z)); TG(15:0/16:0/18:1(11Z)); TG(15:0/16:0/18:1(9Z)); TG(15:0/16:0/20:1(11Z)); TG(15:0/16:0/20:3(5Z,8Z,11Z)); TG(15:0/16:0/22:1(13Z)); TG(15:0/16:0/24:1(15Z)); TG(15:0/16:0/18:2(9Z,12Z)); TG(15:0/16:0/18:3(6Z,9Z,12Z)); TG(15:0/16:0/22:2(13Z,16Z)); TG(15:0/16:0/22:4(7Z,10Z,13Z,16Z)); TG(15:0/16:0/22:5(4Z,7Z,10Z,13Z,16Z)); TG(15:0/16:0/18:3(9Z,12Z,15Z)); TG(15:0/16:0/18:4(6Z,9Z,12Z,15Z)); TG(15:0/16:0/20:4(8Z,11Z,14Z,17Z)); TG(15:0/16:0/20:5(5Z,8Z,11Z,14Z,17Z)); TG(15:0/16:0/22:5(7Z,10Z,13Z,16Z,19Z)); TG(15:0/16:0/22:6(4Z,7Z,10Z,13Z,16Z,19Z)); TG(15:0/16:0/O-18:0); TG(15:0/18:0/15:0); TG(15:0/18:0/16:0); TG(15:0/18:0/18:0); TG(15:0/18:0/20:0); TG(15:0/18:0/22:0); TG(15:0/18:0/24:0); TG(15:0/18:0/14:1(9Z)); TG(15:0/18:0/16:1(9Z)); TG(15:0/18:0/18:1(11Z)); TG(15:0/18:0/18:1(9Z)); TG(15:0/18:0/20:1(11Z)); TG(15:0/18:0/20:3(5Z,8Z,11Z)); TG(15:0/18:0/22:1(13Z)); TG(15:0/18:0/24:1(15Z)); TG(15:0/18:0/18:3(6Z,9Z,12Z)); TG(15:0/18:0/20:2n6); TG(15:0/18:0/20:3n6); TG(15:0/18:0/20:4(5Z,8Z,11Z,14Z)); TG(15:0/18:0/22:2(13Z,16Z)); TG(15:0/18:0/22:4(7Z,10Z,13Z,16Z)); TG(15:0/18:0/22:5(4Z,7Z,10Z,13Z,16Z)); TG(15:0/18:0/18:4(6Z,9Z,12Z,15Z)); TG(15:0/18:0/20:4(8Z,11Z,14Z,17Z)); TG(15:0/18:0/20:5(5Z,8Z,11Z,14Z,17Z)); TG(15:0/18:0/22:5(7Z,10Z,13Z,16Z,19Z)); TG(15:0/18:0/22:6(4Z,7Z,10Z,13Z,16Z,19Z)); TG(15:0/18:0/O-18:0); TG(15:0/20:0/15:0); TG(15:0/20:0/16:0); TG(15:0/20:0/18:0); TG(15:0/20:0/20:0); TG(15:0/20:0/22:0); TG(15:0/20:0/24:0); TG(15:0/20:0/16:1(9Z)); TG(15:0/20:0/18:1(11Z)); TG(15:0/20:0/18:1(9Z)); TG(15:0/20:0/20:1(11Z)); TG(15:0/20:0/20:3(5Z,8Z,11Z)); TG(15:0/20:0/22:1(13Z)); TG(15:0/20:0/24:1(15Z)); TG(15:0/20:0/18:2(9Z,12Z)); TG(15:0/20:0/18:3(6Z,9Z,12Z)); TG(15:0/20:0/20:2n6); TG(15:0/20:0/20:3n6); TG(15:0/20:0/20:4(5Z,8Z,11Z,14Z)); TG(15:0/20:0/22:2(13Z,16Z)); TG(15:0/20:0/22:4(7Z,10Z,13Z,16Z)); TG(15:0/20:0/22:5(4Z,7Z,10Z,13Z,16Z)); TG(15:0/20:0/18:3(9Z,12Z,15Z)); TG(15:0/20:0/18:4(6Z,9Z,12Z,15Z)); TG(15:0/20:0/20:4(8Z,11Z,14Z,17Z)); TG(15:0/20:0/20:5(5Z,8Z,11Z,14Z,17Z)); TG(15:0/20:0/22:5(7Z,10Z,13Z,16Z,19Z)); TG(15:0/20:0/22:6(4Z,7Z,10Z,13Z,16Z,19Z)); TG(15:0/20:0/O-18:0); TG(15:0/22:0/15:0); TG(15:0/22:0/16:0); TG(15:0/22:0/18:0); TG(15:0/22:0/20:0); TG(15:0/22:0/22:0); TG(15:0/22:0/24:0); TG(15:0/22:0/14:1(9Z)); TG(15:0/22:0/16:1(9Z)); TG(15:0/22:0/18:1(11Z)); TG(15:0/22:0/18:1(9Z)); TG(15:0/22:0/20:1(11Z)); TG(15:0/22:0/20:3(5Z,8Z,11Z)); TG(15:0/22:0/22:1(13Z)); TG(15:0/22:0/24:1(15Z)); TG(15:0/22:0/18:2(9Z,12Z)); TG(15:0/22:0/18:3(6Z,9Z,12Z)); TG(15:0/22:0/20:2n6); TG(15:0/22:0/20:3n6); TG(15:0/22:0/20:4(5Z,8Z,11Z,14Z)); TG(15:0/22:0/22:2(13Z,16Z)); TG(15:0/22:0/22:4(7Z,10Z,13Z,16Z)); TG(15:0/22:0/22:5(4Z,7Z,10Z,13Z,16Z)); TG(15:0/22:0/18:3(9Z,12Z,15Z)); TG(15:0/22:0/18:4(6Z,9Z,12Z,15Z)); TG(15:0/22:0/20:4(8Z,11Z,14Z,17Z)); TG(15:0/22:0/20:5(5Z,8Z,11Z,14Z,17Z)); TG(15:0/22:0/22:5(7Z,10Z,13Z,16Z,19Z)); TG(15:0/22:0/22:6(4Z,7Z,10Z,13Z,16Z,19Z)); TG(15:0/22:0/O-18:0); TG(15:0/24:0/15:0); TG(15:0/24:0/16:0); TG(15:0/24:0/18:0); TG(15:0/24:0/20:0); TG(15:0/24:0/22:0); TG(15:0/24:0/24:0); TG(15:0/24:0/14:1(9Z)); TG(15:0/24:0/16:1(9Z)); TG(15:0/24:0/18:1(11Z)); TG(15:0/24:0/18:1(9Z)); TG(15:0/24:0/20:1(11Z)); TG(15:0/24:0/20:3(5Z,8Z,11Z)); TG(15:0/24:0/22:1(13Z)); TG(15:0/24:0/24:1(15Z)); TG(15:0/24:0/18:2(9Z,12Z)); TG(15:0/24:0/18:3(6Z,9Z,12Z)); TG(15:0/24:0/20:2n6); TG(15:0/24:0/20:3n6); TG(15:0/24:0/20:4(5Z,8Z,11Z,14Z)); TG(15:0/24:0/22:2(13Z,16Z)); TG(15:0/24:0/22:4(7Z,10Z,13Z,16Z)); TG(15:0/24:0/22:5(4Z,7Z,10Z,13Z,16Z)); TG(15:0/24:0/18:3(9Z,12Z,15Z)); TG(15:0/24:0/18:4(6Z,9Z,12Z,15Z)); TG(15:0/24:0/20:4(8Z,11Z,14Z,17Z)); TG(15:0/24:0/20:5(5Z,8Z,11Z,14Z,17Z)); TG(15:0/24:0/22:5(7Z,10Z,13Z,16Z,19Z)); TG(15:0/24:0/22:6(4Z,7Z,10Z,13Z,16Z,19Z)); TG(15:0/24:0/O-18:0); TG(15:0/14:1(9Z)/15:0); TG(15:0/14:1(9Z)/16:0); TG(15:0/14:1(9Z)/18:0); TG(15:0/14:1(9Z)/20:0); TG(15:0/14:1(9Z)/22:0); TG(15:0/14:1(9Z)/24:0); TG(15:0/14:1(9Z)/14:1(9Z)); TG(15:0/14:1(9Z)/16:1(9Z)); TG(15:0/14:1(9Z)/18:1(11Z)); TG(15:0/14:1(9Z)/18:1(9Z)); TG(15:0/14:1(9Z)/20:1(11Z)); TG(15:0/14:1(9Z)/20:3(5Z,8Z,11Z)); TG(15:0/14:1(9Z)/22:1(13Z)); TG(15:0/14:1(9Z)/24:1(15Z)); TG(15:0/14:1(9Z)/18:2(9Z,12Z)); TG(15:0/14:1(9Z)/18:3(6Z,9Z,12Z)); TG(15:0/14:1(9Z)/20:2n6); TG(15:0/14:1(9Z)/20:3n6); TG(15:0/14:1(9Z)/20:4(5Z,8Z,11Z,14Z)); TG(15:0/14:1(9Z)/22:2(13Z,16Z)); TG(15:0/14:1(9Z)/22:4(7Z,10Z,13Z,16Z)); TG(15:0/14:1(9Z)/22:5(4Z,7Z,10Z,13Z,16Z)); TG(15:0/14:1(9Z)/18:3(9Z,12Z,15Z)); TG(15:0/14:1(9Z)/18:4(6Z,9Z,12Z,15Z)); TG(15:0/14:1(9Z)/20:4(8Z,11Z,14Z,17Z)); TG(15:0/14:1(9Z)/20:5(5Z,8Z,11Z,14Z,17Z)); TG(15:0/14:1(9Z)/22:5(7Z,10Z,13Z,16Z,19Z)); TG(15:0/14:1(9Z)/22:6(4Z,7Z,10Z,13Z,16Z,19Z)); TG(15:0/14:1(9Z)/O-18:0); TG(15:0/16:1(9Z)/15:0); TG(15:0/16:1(9Z)/16:0); TG(15:0/16:1(9Z)/18:0); TG(15:0/16:1(9Z)/20:0); TG(15:0/16:1(9Z)/22:0); TG(15:0/16:1(9Z)/24:0); TG(15:0/16:1(9Z)/14:1(9Z)); TG(15:0/16:1(9Z)/16:1(9Z)); TG(15:0/16:1(9Z)/18:1(11Z)); TG(15:0/16:1(9Z)/18:1(9Z)); TG(15:0/16:1(9Z)/20:1(11Z)); TG(15:0/16:1(9Z)/20:3(5Z,8Z,11Z)); TG(15:0/16:1(9Z)/22:1(13Z)); TG(15:0/16:1(9Z)/24:1(15Z)); TG(15:0/16:1(9Z)/18:2(9Z,12Z)); TG(15:0/16:1(9Z)/18:3(6Z,9Z,12Z)); TG(15:0/16:1(9Z)/20:2n6); TG(15:0/16:1(9Z)/20:3n6); TG(15:0/16:1(9Z)/20:4(5Z,8Z,11Z,14Z)); TG(15:0/16:1(9Z)/22:2(13Z,16Z)); TG(15:0/16:1(9Z)/22:4(7Z,10Z,13Z,16Z)); TG(15:0/16:1(9Z)/22:5(4Z,7Z,10Z,13Z,16Z)); TG(15:0/16:1(9Z)/18:3(9Z,12Z,15Z)); TG(15:0/16:1(9Z)/18:4(6Z,9Z,12Z,15Z)); TG(15:0/16:1(9Z)/20:4(8Z,11Z,14Z,17Z)); TG(15:0/16:1(9Z)/20:5(5Z,8Z,11Z,14Z,17Z)); TG(15:0/16:1(9Z)/22:5(7Z,10Z,13Z,16Z,19Z)); TG(15:0/16:1(9Z)/22:6(4Z,7Z,10Z,13Z,16Z,19Z)); TG(15:0/16:1(9Z)/O-18:0); TG(15:0/18:1(11Z)/15:0); TG(15:0/18:1(11Z)/16:0); TG(15:0/18:1(11Z)/18:0); TG(15:0/18:1(11Z)/20:0); TG(15:0/18:1(11Z)/22:0); TG(15:0/18:1(11Z)/24:0); TG(15:0/18:1(11Z)/14:1(9Z)); TG(15:0/18:1(11Z)/16:1(9Z)); TG(15:0/18:1(11Z)/18:1(11Z)); TG(15:0/18:1(11Z)/18:1(9Z)); TG(15:0/18:1(11Z)/20:1(11Z)); TG(15:0/18:1(11Z)/20:3(5Z,8Z,11Z)); TG(15:0/18:1(11Z)/22:1(13Z)); TG(15:0/18:1(11Z)/24:1(15Z)); TG(15:0/18:1(11Z)/18:2(9Z,12Z)); TG(15:0/18:1(11Z)/18:3(6Z,9Z,12Z)); TG(15:0/18:1(11Z)/20:2n6); TG(15:0/18:1(11Z)/20:3n6); TG(15:0/18:1(11Z)/20:4(5Z,8Z,11Z,14Z)); TG(15:0/18:1(11Z)/22:2(13Z,16Z)); TG(15:0/18:1(11Z)/22:4(7Z,10Z,13Z,16Z)); TG(15:0/18:1(11Z)/22:5(4Z,7Z,10Z,13Z,16Z)); TG(15:0/18:1(11Z)/18:3(9Z,12Z,15Z)); TG(15:0/18:1(11Z)/18:4(6Z,9Z,12Z,15Z)); TG(15:0/18:1(11Z)/20:4(8Z,11Z,14Z,17Z)); TG(15:0/18:1(11Z)/20:5(5Z,8Z,11Z,14Z,17Z)); TG(15:0/18:1(11Z)/22:5(7Z,10Z,13Z,16Z,19Z)); TG(15:0/18:1(11Z)/22:6(4Z,7Z,10Z,13Z,16Z,19Z)); TG(15:0/18:1(11Z)/O-18:0); TG(15:0/18:1(9Z)/15:0); TG(15:0/18:1(9Z)/18:0); TG(15:0/18:1(9Z)/20:0); TG(15:0/18:1(9Z)/22:0); TG(15:0/18:1(9Z)/24:0); TG(15:0/18:1(9Z)/14:1(9Z)); TG(15:0/18:1(9Z)/18:1(11Z)); TG(15:0/18:1(9Z)/20:1(11Z)); TG(15:0/18:1(9Z)/20:3(5Z,8Z,11Z)); TG(15:0/18:1(9Z)/22:1(13Z)); TG(15:0/18:1(9Z)/24:1(15Z)); TG(15:0/18:1(9Z)/18:3(6Z,9Z,12Z)); TG(15:0/18:1(9Z)/20:2n6); TG(15:0/18:1(9Z)/20:3n6); TG(15:0/18:1(9Z)/20:4(5Z,8Z,11Z,14Z)); TG(15:0/18:1(9Z)/22:2(13Z,16Z)); TG(15:0/18:1(9Z)/22:4(7Z,10Z,13Z,16Z)); TG(15:0/18:1(9Z)/22:5(4Z,7Z,10Z,13Z,16Z)); TG(15:0/18:1(9Z)/18:4(6Z,9Z,12Z,15Z)); TG(15:0/18:1(9Z)/20:4(8Z,11Z,14Z,17Z)); TG(15:0/18:1(9Z)/20:5(5Z,8Z,11Z,14Z,17Z)); TG(15:0/18:1(9Z)/22:5(7Z,10Z,13Z,16Z,19Z))